Fatty acid metabolism - Scomber japonicus (chub mackerel) (part 2 of 2)
KEGG pathway sjo01212
Organism: Scomber japonicus (chub mackerel) (Eukaryotes > Animals > Fishes > other Teleostei)
Genes are placed on KEGG's reference pathway by orthology. The organism may not use every step.

## beta-Oxidation (module M00087, complete in this genome)
(23) (S)-Hydroxyhexanoyl-CoA <=> 3-Oxohexanoyl-CoA. (S)-Hydroxyhexanoyl-CoA + NAD+ <=> 3-Oxohexanoyl-CoA + NADH + H+ (R04748, EC 1.1.1.211, 1.1.1.35). Catalysed by 3-hydroxyacyl-CoA dehydrogenase: hadh; enoyl-CoA hydratase / 3-hydroxyacyl-CoA dehydrogenase / 3,2-trans-enoyl-CoA isomerase: ehhadh; enoyl-CoA hydratase / long-chain 3-hydroxyacyl-CoA dehydrogenase: hadhab.
(24) 3-Oxohexanoyl-CoA <=> Butanoyl-CoA + Acetyl-CoA. Acetyl-CoA + Butanoyl-CoA <=> CoA + 3-Oxohexanoyl-CoA (R01177, EC 2.3.1.16, 2.3.1.9). Catalysed by acetyl-CoA C-acetyltransferase: acat1 (128371224), acat2 (128376778); acetyl-CoA acyltransferase 2: acaa2; acetyl-CoA acyltransferase: hadhb; acetyl-CoA acyltransferase 1: acaa1.
(25) Butanoyl-CoA <=> Crotonoyl-CoA. Butanoyl-CoA + FAD <=> FADH2 + Crotonoyl-CoA (R01175, EC 1.3.3.6, 1.3.8.1, 1.3.8.7). Catalysed by acyl-CoA oxidase: acox1, acox3; butyryl-CoA dehydrogenase: acads; acyl-CoA dehydrogenase: acadm; short-chain 2-methylacyl-CoA dehydrogenase: acadsb.
(26) Crotonoyl-CoA <=> (S)-3-Hydroxybutanoyl-CoA. (S)-3-Hydroxybutanoyl-CoA <=> Crotonoyl-CoA + H2O (R03026, EC 4.2.1.17). Catalysed by enoyl-CoA hydratase: echs1; enoyl-CoA hydratase / 3-hydroxyacyl-CoA dehydrogenase / 3,2-trans-enoyl-CoA isomerase: ehhadh; enoyl-CoA hydratase / long-chain 3-hydroxyacyl-CoA dehydrogenase: hadhab.
(27) (S)-3-Hydroxybutanoyl-CoA <=> Acetoacetyl-CoA. (S)-3-Hydroxybutanoyl-CoA + NAD+ <=> Acetoacetyl-CoA + NADH + H+ (R01975, EC 1.1.1.35). Catalysed by 3-hydroxyacyl-CoA dehydrogenase: hadh; enoyl-CoA hydratase / 3-hydroxyacyl-CoA dehydrogenase / 3,2-trans-enoyl-CoA isomerase: ehhadh.
(28) Acetoacetyl-CoA <=> Acetyl-CoA. 2 Acetyl-CoA <=> CoA + Acetoacetyl-CoA (R00238, EC 2.3.1.16, 2.3.1.9). Catalysed by acetyl-CoA C-acetyltransferase: acat1, acat2; acetyl-CoA acyltransferase 2: acaa2; acetyl-CoA acyltransferase: hadhb; acetyl-CoA acyltransferase 1: acaa1.

## Fatty acid elongation in mitochondria (module M00085, complete in this genome)
(1) Acyl-CoA + Acetyl-CoA => 3-Oxoacyl-CoA. Acyl-CoA + Acetyl-CoA <=> CoA + 3-Oxoacyl-CoA (R00391, EC 2.3.1.16). Catalysed by acetyl-CoA acyltransferase 2: acaa2; acetyl-CoA acyltransferase: hadhb.
(2) 3-Oxoacyl-CoA => (3S)-3-Hydroxyacyl-CoA. (3S)-3-Hydroxyacyl-CoA + NAD+ <=> 3-Oxoacyl-CoA + NADH + H+ (R01778, EC 1.1.1.211, 1.1.1.35). Catalysed by 3-hydroxyacyl-CoA dehydrogenase: hadh; enoyl-CoA hydratase / long-chain 3-hydroxyacyl-CoA dehydrogenase: hadhab.
(3) (3S)-3-Hydroxyacyl-CoA => trans-2,3-Dehydroacyl-CoA. (3S)-3-Hydroxyacyl-CoA <=> trans-2,3-Dehydroacyl-CoA + H2O (R02685, EC 4.2.1.17). Catalysed by enoyl-CoA hydratase: echs1; enoyl-CoA hydratase / long-chain 3-hydroxyacyl-CoA dehydrogenase: hadhab.
(4) trans-2,3-Dehydroacyl-CoA => Acyl-CoA. Acyl-CoA + NADP+ <=> trans-2,3-Dehydroacyl-CoA + NADPH + H+ (R07162, EC 1.3.1.38). Catalysed by mitochondrial enoyl-[acyl-carrier protein] reductase / trans-2-enoyl-CoA reductase: mecr.
(5) From the substrate of step 1: Butanoyl-CoA + Acetyl-CoA <=> 3-Oxohexanoyl-CoA. Reaction R01177 (acat1, acat2, acaa2, hadhb, acaa1), as in step 24 of module M00087.
(6) 3-Oxohexanoyl-CoA <=> (S)-Hydroxyhexanoyl-CoA. Reaction R04748 (hadh, ehhadh, hadhab), as in step 23 of module M00087.
(7) (S)-Hydroxyhexanoyl-CoA <=> trans-Hex-2-enoyl-CoA. Reaction R04749 (echs1, ehhadh, hadhab), as in step 22 of module M00087.
(8) trans-Hex-2-enoyl-CoA => Hexanoyl-CoA. trans-Hex-2-enoyl-CoA + NADPH + H+ <=> Hexanoyl-CoA + NADP+ (R06985, EC 1.3.1.38). Catalysed by mitochondrial enoyl-[acyl-carrier protein] reductase / trans-2-enoyl-CoA reductase: mecr.
(9) Hexanoyl-CoA + Acetyl-CoA <=> 3-Oxooctanoyl-CoA. Reaction R04747 (acaa2, hadhb, acaa1), as in step 20 of module M00087.
(10) 3-Oxooctanoyl-CoA <=> (S)-3-Hydroxyoctanoyl-CoA. Reaction R04745 (hadh, ehhadh, hadhab), as in step 19 of module M00087.
(11) (S)-3-Hydroxyoctanoyl-CoA <=> trans-Oct-2-enoyl-CoA. Reaction R04746 (echs1, ehhadh, hadhab), as in step 18 of module M00087.
(12) trans-Oct-2-enoyl-CoA => Octanoyl-CoA. Octanoyl-CoA + NADP+ <=> trans-Oct-2-enoyl-CoA + NADPH + H+ (R03776, EC 1.3.1.38). Catalysed by mitochondrial enoyl-[acyl-carrier protein] reductase / trans-2-enoyl-CoA reductase: mecr.
(13) Octanoyl-CoA + Acetyl-CoA <=> 3-Oxodecanoyl-CoA. Reaction R03778 (acaa2, hadhb, acaa1), as in step 16 of module M00087.
(14) 3-Oxodecanoyl-CoA <=> (S)-Hydroxydecanoyl-CoA. Reaction R04743 (hadh, ehhadh, hadhab), as in step 15 of module M00087.
(15) (S)-Hydroxydecanoyl-CoA <=> trans-Dec-2-enoyl-CoA. Reaction R04744 (echs1, ehhadh, hadhab), as in step 14 of module M00087.
(16) trans-Dec-2-enoyl-CoA => Decanoyl-CoA. Decanoyl-CoA + NADP+ <=> trans-Dec-2-enoyl-CoA + NADPH + H+ (R04753, EC 1.3.1.38). Catalysed by mitochondrial enoyl-[acyl-carrier protein] reductase / trans-2-enoyl-CoA reductase: mecr.
(17) Decanoyl-CoA + Acetyl-CoA <=> 3-Oxododecanoyl-CoA. Reaction R04742 (acaa2, hadhb, acaa1), as in step 12 of module M00087.
(18) 3-Oxododecanoyl-CoA <=> (S)-3-Hydroxydodecanoyl-CoA. Reaction R04741 (hadh, ehhadh, hadhab), as in step 11 of module M00087.
(19) (S)-3-Hydroxydodecanoyl-CoA <=> 2-trans-Dodecenoyl-CoA. Reaction R04170 (echs1, ehhadh, hadhab), as in step 10 of module M00087.
(20) 2-trans-Dodecenoyl-CoA => Lauroyl-CoA. Lauroyl-CoA + NADP+ <=> 2-trans-Dodecenoyl-CoA + NADPH + H+ (R03856, EC 1.3.1.38). Catalysed by mitochondrial enoyl-[acyl-carrier protein] reductase / trans-2-enoyl-CoA reductase: mecr.
(21) Lauroyl-CoA + Acetyl-CoA <=> 3-Oxotetradecanoyl-CoA. Reaction R03858 (acaa2, hadhb, acaa1), as in step 8 of module M00087.
(22) 3-Oxotetradecanoyl-CoA <=> (S)-3-Hydroxytetradecanoyl-CoA. Reaction R04739 (hadh, ehhadh, hadhab), as in step 7 of module M00087.
(23) (S)-3-Hydroxytetradecanoyl-CoA <=> trans-Tetradec-2-enoyl-CoA. Reaction R04740 (echs1, ehhadh, hadhab), as in step 6 of module M00087.
(24) trans-Tetradec-2-enoyl-CoA => Tetradecanoyl-CoA. Tetradecanoyl-CoA + NADP+ <=> trans-Tetradec-2-enoyl-CoA + NADPH + H+ (R03989, EC 1.3.1.38). Catalysed by mitochondrial enoyl-[acyl-carrier protein] reductase / trans-2-enoyl-CoA reductase: mecr.
(25) Tetradecanoyl-CoA + Acetyl-CoA <=> 3-Oxopalmitoyl-CoA. Reaction R03991 (acaa2, hadhb, acaa1), as in step 4 of module M00087.
(26) 3-Oxopalmitoyl-CoA <=> (S)-3-Hydroxyhexadecanoyl-CoA. Reaction R04737 (hadh, ehhadh, hadhab), as in step 3 of module M00087.
(27) (S)-3-Hydroxyhexadecanoyl-CoA <=> trans-Hexadec-2-enoyl-CoA. Reaction R04738 (echs1, ehhadh, hadhab), as in step 2 of module M00087.
(28) trans-Hexadec-2-enoyl-CoA => Palmitoyl-CoA. Palmitoyl-CoA + NADP+ <=> trans-Hexadec-2-enoyl-CoA + NADPH + H+ (R01278, EC 1.3.1.38). Catalysed by mitochondrial enoyl-[acyl-carrier protein] reductase / trans-2-enoyl-CoA reductase: mecr.

## beta-Oxidation, peroxisome, VLCFA (module M00861, complete in this genome)
(1) (6Z,9Z,12Z,15Z,18Z,21Z)-Tetracosahexaenoyl-CoA => (2E,6Z,9Z,12Z,15Z,18Z,21Z)-Tetracosaheptaenoyl-CoA. (6Z,9Z,12Z,15Z,18Z,21Z)-Tetracosahexaenoyl-CoA + Oxygen <=> (2E,6Z,9Z,12Z,15Z,18Z,21Z)-Tetracosaheptaenoyl-CoA + Hydrogen peroxide (R07934, EC 1.3.3.6). Catalysed by acyl-CoA oxidase: acox1, acox3.
(2) (2E,6Z,9Z,12Z,15Z,18Z,21Z)-Tetracosaheptaenoyl-CoA => (3R,6Z,9Z,12Z,15Z,18Z,21Z)-3-Hydroxytetracosahexaenoyl-CoA. (3R,6Z,9Z,12Z,15Z,18Z,21Z)-3-Hydroxytetracosahexaenoyl-CoA <=> (2E,6Z,9Z,12Z,15Z,18Z,21Z)-Tetracosaheptaenoyl-CoA + H2O (R07935, EC 4.2.1.119). Catalysed by (3R)-3-hydroxyacyl-CoA dehydrogenase / 3a,7a,12a-trihydroxy-5b-cholest-24-enoyl-CoA hydratase / enoyl-CoA hydratase 2: hsd17b4 (128365353).
(3) (3R,6Z,9Z,12Z,15Z,18Z,21Z)-3-Hydroxytetracosahexaenoyl-CoA => (6Z,9Z,12Z,15Z,18Z,21Z)-3-Oxotetracosahexaenoyl-CoA. (3R,6Z,9Z,12Z,15Z,18Z,21Z)-3-Hydroxytetracosahexaenoyl-CoA + NAD+ <=> (6Z,9Z,12Z,15Z,18Z,21Z)-3-Oxotetracosahexaenoyl-CoA + NADH + H+ (R07936, EC 1.1.1.-). Catalysed by (3R)-3-hydroxyacyl-CoA dehydrogenase / 3a,7a,12a-trihydroxy-5b-cholest-24-enoyl-CoA hydratase / enoyl-CoA hydratase 2: hsd17b4.
(4) (6Z,9Z,12Z,15Z,18Z,21Z)-3-Oxotetracosahexaenoyl-CoA => (4Z,7Z,10Z,13Z,16Z,19Z)-Docosahexaenoyl-CoA. (4Z,7Z,10Z,13Z,16Z,19Z)-Docosahexaenoyl-CoA + Acetyl-CoA <=> CoA + (6Z,9Z,12Z,15Z,18Z,21Z)-3-Oxotetracosahexaenoyl-CoA (R07937, EC 2.3.1.16, 2.3.1.176). Catalysed by acetyl-CoA acyltransferase 1: acaa1; sterol carrier protein 2: scp2a (128369090).
(5) New starting compound: (6Z,9Z,12Z,15Z,18Z)-Tetracosapentaenoyl-CoA => (2E,6Z,9Z,12Z,15Z,18Z)-Tetracosahexaenoyl-CoA. (6Z,9Z,12Z,15Z,18Z)-Tetracosapentaenoyl-CoA + Oxygen <=> (2E,6Z,9Z,12Z,15Z,18Z)-Tetracosahexaenoyl-CoA + Hydrogen peroxide (R07950, EC 1.3.3.6). Catalysed by acyl-CoA oxidase: acox1, acox3.
(6) (2E,6Z,9Z,12Z,15Z,18Z)-Tetracosahexaenoyl-CoA => (3R,6Z,9Z,12Z,15Z,18Z)-3-Hydroxytetracosapentaenoyl-CoA. (3R,6Z,9Z,12Z,15Z,18Z)-3-Hydroxytetracosapentaenoyl-CoA <=> (2E,6Z,9Z,12Z,15Z,18Z)-Tetracosahexaenoyl-CoA + H2O (R07951, EC 4.2.1.119). Catalysed by (3R)-3-hydroxyacyl-CoA dehydrogenase / 3a,7a,12a-trihydroxy-5b-cholest-24-enoyl-CoA hydratase / enoyl-CoA hydratase 2: hsd17b4.
(7) (3R,6Z,9Z,12Z,15Z,18Z)-3-Hydroxytetracosapentaenoyl-CoA => (6Z,9Z,12Z,15Z,18Z)-3-Oxotetracosapentaenoyl-CoA. (3R,6Z,9Z,12Z,15Z,18Z)-3-Hydroxytetracosapentaenoyl-CoA + NAD+ <=> (6Z,9Z,12Z,15Z,18Z)-3-Oxotetracosapentaenoyl-CoA + NADH + H+ (R07952, EC 1.1.1.-). Catalysed by (3R)-3-hydroxyacyl-CoA dehydrogenase / 3a,7a,12a-trihydroxy-5b-cholest-24-enoyl-CoA hydratase / enoyl-CoA hydratase 2: hsd17b4.
(8) (6Z,9Z,12Z,15Z,18Z)-3-Oxotetracosapentaenoyl-CoA => (4Z,7Z,10Z,13Z,16Z)-Docosapentaenoyl-CoA. (4Z,7Z,10Z,13Z,16Z)-Docosapentaenoyl-CoA + Acetyl-CoA <=> CoA + (6Z,9Z,12Z,15Z,18Z)-3-Oxotetracosapentaenoyl-CoA (R07953, EC 2.3.1.16, 2.3.1.176). Catalysed by acetyl-CoA acyltransferase 1: acaa1; sterol carrier protein 2: scp2a.

## Fatty acid biosynthesis, initiation (module M00082, complete in this genome)
(1) Acetyl-CoA => Malonyl-CoA. ATP + Acetyl-CoA + HCO3- <=> ADP + Orthophosphate + Malonyl-CoA (R00742, EC 6.4.1.2). Catalysed by acetyl-CoA carboxylase / biotin carboxylase 1: acaca (128371449).
(2) Malonyl-CoA => Malonyl-[acyl-carrier protein]. Malonyl-CoA + Acyl-carrier protein <=> CoA + Malonyl-[acyl-carrier protein] (R01626, EC 2.3.1.39, 2.3.1.85). Catalysed by [acyl-carrier-protein] S-malonyltransferase: mcat (128353302); fatty acid synthase, animal type: fasn.
(3) From the substrate of step 1: Acetyl-CoA => Acetyl-[acyl-carrier protein]. Acetyl-CoA + Acyl-carrier protein <=> CoA + Acetyl-[acyl-carrier protein] (R01624, EC 2.3.1.85). Catalysed by fatty acid synthase, animal type: fasn.
(4) Acetyl-[acyl-carrier protein] + Malonyl-[acyl-carrier protein] => Acetoacetyl-[acp]. Reaction R04355 (fasn, oxsm), as in step 1 of module M00083.

## Further reactions
* Hexadecanoic acid => Palmitoyl-CoA. ATP + Hexadecanoic acid + CoA <=> AMP + Palmitoyl-CoA + Diphosphate (R01280, EC 6.2.1.3). Catalysed by long-chain-fatty-acid---CoA ligase: acsl3a (128359765), acsl4a (128363031), 128363499, acsl2 (128365371), acsl3b (128368596), acsl6 (128371910), acsl1a (128373768), acsl5 (128381503); long-chain-fatty-acid---CoA ligase: acsbg1 (128358712), acsbg2 (128361997), 128365228.
* Hexadecanoyl-[acp] => Hexadecanoic acid. Hexadecanoyl-[acp] + H2O <=> Acyl-carrier protein + Hexadecanoic acid (R01706, EC 2.3.1.85). Catalysed by fatty acid synthase, animal type: fasn.
* Hexadecanoyl-[acp] => 3-Oxostearoyl-[acp]. Hexadecanoyl-[acp] + Malonyl-[acyl-carrier protein] <=> 3-Oxostearoyl-[acp] + Acyl-carrier protein + CO2 (R07762, EC 2.3.1.179, 2.3.1.199). Catalysed by 3-oxoacyl-[acyl-carrier-protein] synthase II: oxsm; elongation of very long chain fatty acids protein 6: elovl6 (128363210), 128381780.
* Palmitoyl-CoA => Hexadecanoic acid. Palmitoyl-CoA + H2O <=> CoA + Hexadecanoic acid (R01274, EC 3.1.2.22). Catalysed by palmitoyl-protein thioesterase: 128366582, ppt1 (128373732), ppt2b (128374284).
* Palmitoyl-CoA => 3-Oxostearoyl-CoA. Malonyl-CoA + Palmitoyl-CoA <=> 3-Oxostearoyl-CoA + CoA + CO2 (R07758, EC 2.3.1.199). Catalysed by elongation of very long chain fatty acids protein 6: elovl6, 128381780.
* 3-Oxostearoyl-CoA => 3-Hydroxyoctadecanoyl-CoA. 3-Oxostearoyl-CoA + NADPH + H+ <=> 3-Hydroxyoctadecanoyl-CoA + NADP+ (R07759, EC 1.1.1.330). Catalysed by 17beta-estradiol 17-dehydrogenase / very-long-chain 3-oxoacyl-CoA reductase: hsd17b12a (128358314), hsd20b2 (128370927), hsd17b12b (128382819).
* 3-Hydroxyoctadecanoyl-CoA => (2E)-Octadecenoyl-CoA. 3-Hydroxyoctadecanoyl-CoA <=> (2E)-Octadecenoyl-CoA + H2O (R07760, EC 4.2.1.134). Catalysed by very-long-chain (3R)-3-hydroxyacyl-CoA dehydratase: 128354976, hacd3 (128358866), hacd2 (128367613), hacd1 (128382178), hacd4 (128384368).
* (2E)-Octadecenoyl-CoA => Stearoyl-CoA. (2E)-Octadecenoyl-CoA + NADPH + H+ <=> Stearoyl-CoA + NADP+ (R07761, EC 1.3.1.93). Catalysed by very-long-chain enoyl-CoA reductase: tecrb (128371375), tecra (128379556), tecrl2a (128382735).
* Links Stearoyl-CoA and Oleoyl-CoA. Stearoyl-CoA + 2 Ferrocytochrome b5 + Oxygen + 2 H+ <=> Oleoyl-CoA + 2 Ferricytochrome b5 + 2 H2O (R02222, EC 1.14.19.1). Catalysed by stearoyl-CoA desaturase (Delta-9 desaturase): scdb (128373410), scd (128380977).
* Linoleoyl-CoA => gamma-Linolenoyl-CoA. Linoleoyl-CoA + 2 Ferrocytochrome b5 + Oxygen + 2 H+ <=> gamma-Linolenoyl-CoA + 2 Ferricytochrome b5 + 2 H2O (R03814, EC 1.14.19.3). Catalysed by acyl-CoA 6-desaturase (Delta-6 desaturase): fads2 (128359300).
* (9Z,12Z,15Z)-Octadecatrienoyl-CoA => (6Z,9Z,12Z,15Z)-Octadecatetraenoyl-CoA. (9Z,12Z,15Z)-Octadecatrienoyl-CoA + 2 Ferrocytochrome b5 + Oxygen + 2 H+ <=> (6Z,9Z,12Z,15Z)-Octadecatetraenoyl-CoA + 2 Ferricytochrome b5 + 2 H2O (R07933, EC 1.14.19.3). Catalysed by acyl-CoA 6-desaturase (Delta-6 desaturase): fads2.
* Oleoyl-CoA => (6Z,9Z)-Octadecadienoyl-CoA. Oleoyl-CoA + 2 Ferrocytochrome b5 + Oxygen + 2 H+ <=> (6Z,9Z)-Octadecadienoyl-CoA + 2 Ferricytochrome b5 + 2 H2O (R12167, EC 1.14.19.3). Catalysed by acyl-CoA 6-desaturase (Delta-6 desaturase): fads2.
* L-Palmitoylcarnitine => Palmitoyl-CoA. Palmitoyl-CoA + L-Carnitine <=> CoA + L-Palmitoylcarnitine (R01923, EC 2.3.1.21). Catalysed by carnitine O-palmitoyltransferase 1, liver isoform: cpt1b (128359306), cpt1ab (128359308), cpt1a2b (128378971), 128380964; carnitine O-palmitoyltransferase 2: cpt2 (128361459).
* (9Z,12Z,15Z,18Z,21Z)-Tetracosapentaenoyl-CoA => (6Z,9Z,12Z,15Z,18Z,21Z)-Tetracosahexaenoyl-CoA. (9Z,12Z,15Z,18Z,21Z)-Tetracosapentaenoyl-CoA + 2 Ferrocytochrome b5 + Oxygen + 2 H+ <=> (6Z,9Z,12Z,15Z,18Z,21Z)-Tetracosahexaenoyl-CoA + 2 Ferricytochrome b5 + 2 H2O (R11110, EC 1.14.19.3). Catalysed by acyl-CoA 6-desaturase (Delta-6 desaturase): fads2.
* (9Z,12Z,15Z,18Z)-Tetracosatetraenoyl-CoA => (6Z,9Z,12Z,15Z,18Z)-Tetracosapentaenoyl-CoA. (9Z,12Z,15Z,18Z)-Tetracosatetraenoyl-CoA + 2 Ferrocytochrome b5 + Oxygen + 2 H+ <=> (6Z,9Z,12Z,15Z,18Z)-Tetracosapentaenoyl-CoA + 2 Ferricytochrome b5 + 2 H2O (R11111, EC 1.14.19.3). Catalysed by acyl-CoA 6-desaturase (Delta-6 desaturase): fads2.
* Icosenoyl-CoA => (8Z,11Z)-Icosadienoyl-CoA. Icosenoyl-CoA + 2 Ferrocytochrome b5 + Oxygen + 2 H+ <=> (8Z,11Z)-Icosadienoyl-CoA + 2 Ferricytochrome b5 + 2 H2O (R12168, EC 1.14.19.3). Catalysed by acyl-CoA 6-desaturase (Delta-6 desaturase): fads2.
* (11Z,14Z,17Z)-Icosatrienoyl-CoA => (8Z,11Z,14Z,17Z)-Icosatetraenoyl-CoA. (11Z,14Z,17Z)-Icosatrienoyl-CoA + 2 Ferrocytochrome b5 + Oxygen + 2 H+ <=> (8Z,11Z,14Z,17Z)-Icosatetraenoyl-CoA + 2 Ferricytochrome b5 + 2 H2O (R12170, EC 1.14.19.3). Catalysed by acyl-CoA 6-desaturase (Delta-6 desaturase): fads2.
* (11Z,14Z)-Icosadienoyl-CoA => 8,11,14-Eicosatrienoyl-CoA. (11Z,14Z)-Icosadienoyl-CoA + 2 Ferrocytochrome b5 + Oxygen + 2 H+ <=> 8,11,14-Eicosatrienoyl-CoA + 2 Ferricytochrome b5 + 2 H2O (R12171, EC 1.14.19.3). Catalysed by acyl-CoA 6-desaturase (Delta-6 desaturase): fads2.
* Malonate => Malonyl-CoA. ATP + Malonate + CoA <=> AMP + Diphosphate + Malonyl-CoA (R12300, EC 6.2.1.76, 6.2.1.-). Catalysed by malonyl-CoA/methylmalonyl-CoA synthetase: acsf3 (128357204).

## Other genes on the map
* elovl5 (128373001): elongation of very long chain fatty acids protein 5 [K10244; EC 2.3.1.199]
* elovl1b (128361322): elongation of very long chain fatty acids protein 1b [K10247; EC 2.3.1.199]
* elovl1a (128368499): elongation of very long chain fatty acids protein 1a [K10247; EC 2.3.1.199]
* elovl8b (128362167): ELOVL fatty acid elongase 8b [K10249; EC 2.3.1.199]
* elovl4a (128366374): elongation of very long chain fatty acids protein 4a isoform X1 [K10249; EC 2.3.1.199]
* elovl8a (128368838): ELOVL fatty acid elongase 8a [K10249; EC 2.3.1.199]
* elovl4b (128377559): elongation of very long chain fatty acids protein 4b [K10249; EC 2.3.1.199]
* elovl7a (128364706): elongation of very long chain fatty acids protein 7a [K10250; EC 2.3.1.199]
* hsd17b8 (128374438): estradiol 17-beta-dehydrogenase 8 [K13370; EC 1.1.1.62, 1.1.1.239]

## Modules complete in this genome
* beta-Oxidation, acyl-CoA synthesis (M00086)
* Fatty acid elongation in endoplasmic reticulum (M00415)
* Fatty acid biosynthesis, initiation (M00082)
* Fatty acid biosynthesis, elongation (M00083)
* Fatty acid elongation in mitochondria (M00085)
* beta-Oxidation (M00087)
* beta-Oxidation, peroxisome, VLCFA (M00861)
* Fatty acid biosynthesis in mitochondria, animals (M00873)
